iFS431 (IdunBurgos/Ruminiclostridium-cellullolyticum-model-final), a genome-scale metabolic model of Clostridium acetobutylicum ATCC 824: subsystems with one or two reactions
The model file names no subsystems; reactions are grouped by the subsystem or pathway that their identifiers have in BiGG, VMH, KEGG or MetaCyc, so a group may be only a fragment of its pathway.

GlycolysisGluconeogenesis
- ATP + D-Glucose → ADP + D-glucose-6-phosphate + H+ in the cytoplasm. Glucokinase (EC 2.7.1.2), encoded by CAC1086 or CAC2613.

TCA cycle
- ATP + Pyruvate + H2CO3 → ADP + H+ + Phosphate + Oxaloacetate in the cytoplasm. pyruvate carboxylase (EC 6.4.1.1), encoded by CAC2660.

Glyoxylate Metabolism
- ATP + Glycerate → ADP + H+ + 3-Phosphoglycerate in the cytoplasm. glycerate kinase (EC 2.7.1.31), encoded by CAC2834.

Anaplerotic Reactions
- NAD + L-Malate → Pyruvate + NADH + CO2 in the cytoplasm. malic enzyme (NAD) (EC 1.1.1.38, 1.1.1.39), encoded by CAC1589 or CAC1596.
- H2O + PPi → H+ + 2 Phosphate in the cytoplasm. inorganic diphosphatase (EC 3.6.1.1), encoded by CAC2138 or CAP0096.

Starch and sucrose metabolism
- H2O + Maltose → 2 D-Glucose in the cytoplasm. alpha-glucosidase (EC 3.2.1.20), encoded by CAC2252 or CAC2891.
- H2O + maltose-6-phosphate → D-Glucose + D-glucose-6-phosphate in the cytoplasm. maltose-6-phosphate glucosidase (EC 3.2.1.122), encoded by CAC0533 or CAC3426.

Raffinose Metabolism
- H2O + Melitose → D-Fructose + Melibiose in the cytoplasm. raffinose hydrolyzing enzyme (EC 3.2.1.26), encoded by CAC0425.

Selenoamino acid metabolism
- ATP + H+ + Selenate ⇌ PPi + Adenylylselenate in the cytoplasm. selenate adenylyltransferase (EC 2.7.7.4), encoded by CAC0109 and CAC0110.
- ATP + Adenylylselenate → ADP + H+ + 3'-Phosphoadenylylselenate in the cytoplasm. adenylyl-selenate kinase (EC 2.7.1.25), encoded by CAC0103.

Nucleotides
- ATP + H+ + Sulfate → PPi + APS in the cytoplasm. sulfate adenylyltransferase (EC 2.7.7.4), encoded by CAC0109 and CAC0110.

Urea cycle/amino group metabolism
- H2O + L-Arginine → Ornithine + Urea in the cytoplasm. arginase (EC 3.5.3.1), encoded by CAC1054.

Stickland Reaction
- 2-Oxoglutarate + D-Alanine ⇌ Pyruvate + D-Glutamate in the cytoplasm. D-alanine transaminase (EC 2.6.1.21), encoded by CAC0792.

Propanoate metabolism
- NAD + 2-Hydroxybutyrate ⇌ H+ + NADH + 2-Oxobutyrate in the cytoplasm. 2-Hydroxybutyrate:NAD oxidoreductase (EC 1.1.1.27), encoded by CAC0267 or CAC3552.

Methionine and cysteine metabolism
- NAD + 3-Mercaptolactate ⇌ H+ + NADH + Mercaptopyruvate in the cytoplasm. 3-Mercaptolactate:NAD oxidoreductase, encoded by CAC0267 or CAC3552.
- H2O + S-Adenosyl-homocysteine ⇌ Homocysteine + Adenosine in the cytoplasm. adenosylhomocysteinase, no gene assigned.

Glyoxylate and dicarboxylate metabolism
- 4-Hydroxy-2-oxoglutarate ⇌ Pyruvate + Glyoxalate in the cytoplasm. 2-dehydro-3-deoxy-phosphogluconate aldolase (EC 4.1.3.16, 4.1.3.42), encoded by CAC2973 or CAC0394.

Carbohydrate Metabolism
- H+ + ALCTT → CO2 + (R)-Acetoin in the cytoplasm. acetolactate decarboxylase (EC 4.1.1.5), encoded by CAC2967.

Methylglyoxal Metabolism
- Glycerone-phosphate → Phosphate + 2-Oxopropanal in the cytoplasm. methylglyoxal synthase (EC 4.2.3.3), encoded by CAC1604.

Phenylalanine, tyrosine and tryptophan biosynthesis
- N-5-phosphoribosyl-anthranilate ⇌ 1-(2-carboxyphenylamino)-1-deoxyribulose 5-phosphate in the cytoplasm. phosphoribosylanthranilate isomerase (EC 5.3.1.24), encoded by CAC3159.

Amino Acid Metabolism
- L-Glutamate + N-Acetylornithine ⇌ Ornithine + N-Acetyl-L-glutamate in the cytoplasm. ornithine transacetylase (EC 2.3.1.35), encoded by CAC2391 or CAC3020.
- H2O + Acetyl-CoA + 2-Oxoglutarate → H+ + CoA + Homocitrate in the cytoplasm. homocitrate synthase, encoded by CAC0260.

Glycine and Serine Metabolism
- L-Serine + Tetrahydrofolate ⇌ H2O + Glycine + 5-10-Methylenetetrahydrofolate in the cytoplasm. glycine hydroxymethyltransferase, reversible (EC 2.1.2.1), encoded by CAC2264.
- 3-Phosphoglycerate + NAD → H+ + NADH + 3-Phosphonooxypyruvate in the cytoplasm. phosphoglycerate dehydrogenase (EC 1.1.1.95), encoded by CAC0015 or CAC0089 or CAC0365.

Polyprenyl Metabolism
- all trans Decaprenyl diphosphate + Isopentenyldiphosphate → PPi + Bactoprenyl diphosphate in the cytoplasm. undecaprenyl-diphosphate synthase, encoded by CAC1791 or CAC1432.
- NADH + 2-C-methyl-D-erythritol2-4-cyclodiphosphate → H2O + NAD + 1-Hydroxy-2-methyl-2-butenyl 4-diphosphate in the cytoplasm. 2C-methyl-D-erythritol 2,4 cyclodiphosphate dehydratase, encoded by CAC1797.

Tetrahydrobiopterin
- 7,8-Dihydroneopterin 3'-triphosphate → 6-Pyruvoyltetrahydropterin + Triphosphate in the cytoplasm. 6-pyruvoyltetrahydropterin synthase (EC 4.2.3.12), encoded by CAC3624 or CAC2592 or CAC2585 or CAC2581 or CAC2576 or CAC2526.

Folate biosynthesis
- Dihydroneopterin → H+ + 6-hydroxymethyl dihydropterin + Glycolaldehyde in the cytoplasm. dihydroneopterin aldolase, encoded by CAC2927.
- 6-hydroxymethyl dihydropterin + ABEE → H2O + Dihydropteroate in the cytoplasm. dihydropteroate synthase, encoded by CAC2926.

Heme synthesis
- L-Glutamate1-semialdehyde → 5-Aminolevulinate in the cytoplasm. glutamate-1-semialdehyde aminotransferase, encoded by CAC0099.

Riboflavin metabolism
- 3 H2O + GTP → 2 H+ + PPi + Formate + 2,5-Diamino-6-(5'-phosphoribosylamino)-4-pyrimidineone in the cytoplasm. GTP cyclohydrolase II, encoded by CAC0592.
- H+ + H2O + 2,5-Diamino-6-(5'-phosphoribosylamino)-4-pyrimidineone → NH3 + 5-Amino-6--5-phosphoribosylaminouracil in the cytoplasm. diaminohydroxyphosphoribosylaminopyrimidine deaminase, encoded by CAC0590.

Purine synthesis
- ATP + Glycine + 5-Phosphoribosylamine → ADP + H+ + Phosphate + GAR in the cytoplasm. phosphoribosylglycinamide synthetase, encoded by CAC1396.
- ATP + L-Aspartate + 5'-Phosphoribosyl-4-carboxy-5-aminoimidazole ⇌ ADP + H+ + Phosphate + SAICAR in the cytoplasm. phosphoribosylaminoimidazolesuccinocarboxamide synthase, encoded by CAC1391.

IMP Biosynthesis
- CO2 + AIR ⇌ H+ + 5'-Phosphoribosyl-4-carboxy-5-aminoimidazole in the cytoplasm. phosphoribosylaminoimidazole carboxylase (EC 4.1.1.21), encoded by CAC1390.

Nucleotide Metabolism
- ATP + NH3 + UTP → ADP + 2 H+ + Phosphate + CTP in the cytoplasm. CTP synthase (NH3) (EC 6.3.4.2), encoded by CAC2892.

Fructose and mannose metabolism
- H+ + D-Mannose1-phosphate + GTP → PPi + GDP-mannose in the cytoplasm. mannose-1-phosphate guanylyltransferase (EC 2.7.7.13), encoded by CAC3056 or CAC2981.

Amino acids and related molecules
- NAD + 3-Hydroxyisobutyrate ⇌ H+ + NADH + 3-Oxo-2-methylpropanoate in the cytoplasm. 3-hydroxyisobutyrate dehydrogenase, encoded by CAC3342.

Fatty Acid Degradation
- 2 NADH + ferredoxin (oxidized) 2[4Fe-4S] + Crotonyl-CoA → 2 NAD + ferredoxin (reduced) 2[4Fe-4S] + Butyryl-CoA in the cytoplasm. acyl-CoA dehydrogenase (butanoyl-CoA) (EC 1.3.1.44, 1.3.1.9, 1.3.99.2), encoded by CAC2711.

Aminosugar metabolism
- H2O + UDP-N-acetylglucosamine ⇌ H+ + UDP + N-Acetyl-D-mannosamine in the cytoplasm. UDP-N-acetyl-D-glucosamine 2-epimerase (Hydrolysis) (EC 3.2.1.183, 5.1.3.14, 5.1.3.7), encoded by CAC2874 or CAC3064.

Peptidoglycan biosynthesis
- H2O + N-Acetylmuramoyl-Ala → L-Alanine + N-Acetyl-D-muramoate in the cytoplasm. N-acetylmuramoyl-L-alanine amidase (EC 3.5.1.28), encoded by CAC3092 or CAC1232.

N-Glycan biosynthesis
- GDP-mannose + Dolichyl phosphate → GDP + Dolichyl phosphate D-mannose in the cytoplasm. Dolichyl-phosphate D-mannosyltransferase, encoded by CAC2522 or CAC2588.

Phenylalanine metabolism
- H2O + Hippurate ⇌ Glycine + Benzoate in the cytoplasm. N-Benzoylglycine amidohydrolase (EC 3.5.1.32), encoded by CAC1014.

Glutathione metabolism
- 2 GSH + H2O2 ⇌ 2 H2O + Oxidized glutathione in the cytoplasm. glutathione peridoxase, encoded by CAC1549 or CAC1570 or CAC1571.

ROS Detoxification
- 2 H+ + 2 O2- → H2O2 + O2 in the cytoplasm. superoxide dismutase (EC 1.15.1.1), encoded by CAC2567 or CAC1363.

Thiamine metabolism
- ATP + Thiamin → H+ + TPP + AMP in the cytoplasm. thiamine diphosphokinase (EC 2.7.6.2), encoded by CAC1731.

Respiration
- ATP + Phosphate → ADP + PPi in the cytoplasm. polyphosphate kinase, encoded by CAC0622.
- ATP + PPi → ADP + Triphosphate in the cytoplasm. polyphosphate kinase, encoded by CAC0622.

Biotin metabolism
- ATP + H+ + BIOT → PPi + Biotinyl-5-AMP in the cytoplasm. biotin-[acetyl-CoA-carboxylase] ligase (EC 6.2.1.11, 6.3.4.10, 6.3.4.11), encoded by CAC0212 or CAC0589.

Transport, Peroxisomal
- ATP [cytoplasm] + H2O [cytoplasm] + Glycerol-3-phosphate [extracellular] → ADP [cytoplasm] + H+ [cytoplasm] + Phosphate [cytoplasm] + Glycerol-3-phosphate [cytoplasm]. Glycerol 3-phosphate transport via ABC system, encoded by CAC0429 and CAC0427 and CAC0428.

Carbohydrates and related molecules
- H2O + Salicin-6P → beta-D-Glucose 6-phosphate + Saligenin in the cytoplasm. Salicin 6-phosphate glucohydrolase (EC 3.2.1.86), encoded by CAC0743 or CAC1408.
- H2O + 1,4-beta-D-Xylan → Xylose in the cytoplasm. xylan 1,4-beta-xylosidase, encoded by CAC3452.

Methanogenesis
- H2O + 2 ferredoxin (oxidized) 2[4Fe-4S] + CO ⇌ 2 H+ + CO2 + 2 ferredoxin (reduced) 2[4Fe-4S] in the cytoplasm. carbon-monoxide dehydrogenase, encoded by CAC0116 and CAC2498.

Transport, Inner Membrane
- Phosphoenolpyruvate [cytoplasm] + CELB [extracellular] → Pyruvate [cytoplasm] + cellobiose 6-phoshate [cytoplasm]. cellobiose transport via PEP:Pyr PTS, encoded by CAC0384 and CAC0383 and CAC0386.

Nitrogen metabolism
- 4 H+ + 3 NADH + Nitrite → H2O + 3 NAD + NH4OH in the cytoplasm. nitrite reductase (NADH), encoded by CAC2448.
- 4 H+ + 3 NADPH + Nitrite → H2O + 3 NADP + NH4OH in the cytoplasm. nitrite reductase (NADPH) (EC 1.7.1.4), encoded by CAC2448.

ATP-driven transport
- ATP [cytoplasm] + H2O [cytoplasm] + Nitrate [extracellular] → ADP [cytoplasm] + H+ [cytoplasm] + Phosphate [cytoplasm] + Nitrate [cytoplasm]. nitrate transport via ABC system, encoded by CAC0618 and CAC0619 and CAC0620.
- ATP [cytoplasm] + H2O [cytoplasm] + Glycine [extracellular] → ADP [cytoplasm] + H+ [cytoplasm] + Phosphate [cytoplasm] + Glycine [cytoplasm]. glycine  transport via ABC system, encoded by CAC2849 and CAC2850.

Teichoic acid biosynthesis
- H+ + Glycerol-3-phosphate + CTP → PPi + CDPglycerol in the cytoplasm. glycerol-3-phosphate cytidylyltransferase (EC 2.7.7.39), no gene assigned.
- Isopentenyldiphosphate + all-trans-Hexaprenyl diphosphate → PPi + all-trans-Heptaprenyl diphosphate in the cytoplasm. trans-hexaprenyltranstransferase (EC 2.5.1.-), no gene assigned.

Lipids
- 2 UDP-glucose + 0.01 1,2-Diacyl-sn-glycerol → 2 H+ + 2 UDP + 0.01 d12dg_BS in the cytoplasm. UDP-glucosyltransferase (diglucosyl), no gene assigned.

Cell wall biosynthesis
- 30 H2O + 30 UDP-glucose + 30 UDP-N-acetyl-D-galactosamine → 60 H+ + 30 UDP + 30 UMP + tcam in the cytoplasm. minor teichoic acid synthesis (n=30), no gene assigned.

Aminosugars metabolism
- UDP-N-acetylglucosamine → UDP-N-acetyl-D-galactosamine in the cytoplasm. UDP-N-acetylglucosamine 4-epimerase (EC 5.1.3.2, 5.1.3.7), no gene assigned.

Coenzymes and prosthetic groups
- NAD + 1-4-Dihydroxy-2-naphthoate + all-trans-Heptaprenyl diphosphate → NADH + CO2 + PPi + 2dmmq7 in the cytoplasm. 1,4-dihydroxy-2-naphthoate octaprenyltransferase, no gene assigned.
- NADPH + S-Adenosyl-L-methionine + 2dmmq7 → NADP + mql7 + S-Adenosyl-homocysteine in the cytoplasm. S-adenosylmethione:2-demthylmenaquinone methyltransferase (menaquinone 7), encoded by CAC1686.

Terpenoid backbone biosynthesis
- Isopentenyldiphosphate + Geranylgeranyl diphosphate → PPi + pendp in the cytoplasm. geranylgeranyltranstransferase (EC 2.5.1.81), no gene assigned.
- Isopentenyldiphosphate + pendp → PPi + all-trans-Hexaprenyl diphosphate in the cytoplasm. trans-pentaprenyltranstransferase (EC 2.5.1.-), no gene assigned.

Cholesterol metabolism
- Isopentenyldiphosphate + Farnesyldiphosphate → PPi + Geranylgeranyl diphosphate in the cytoplasm. farnesyltranstransferase (EC 2.5.1.29), no gene assigned.

Ubiquinone and other terpenoid-quinone biosynthesis
- H+ + 2-Oxoglutarate + Isochorismate → Pyruvate + CO2 + SHCHC in the cytoplasm. 2-succinyl-6-hydroxy-2,4-cyclohexadiene-1-carboxylate synthase (EC 2.2.1.9, 2.5.1.64, 4.1.1.71), no gene assigned.

Central Metabolism
- Pyruvate + CoA + ferredoxin (oxidized) 2[4Fe-4S] ⇌ H+ + CO2 + Acetyl-CoA + ferredoxin (reduced) 2[4Fe-4S] in the cytoplasm. pyruvate:ferredoxin oxidoreductase, encoded by CAC2229.